One subsystem of AGORA2 Enterococcus faecalis UAA409, a genome-scale metabolic model of Enterococcus faecalis UAA409, version 2.01: 6 reactions and 8 genes.

1. Alanine glyoxylate aminotransferase (irreversible), EC 2.6.1.44
   L-alanine + glyoxylate => Glycine + Pyruvate  (cytosol)
   Genes: UIU_RS04950 and UIU_RS04950

2. Alanine Racemase, EC 5.1.1.1
   L-alanine <=> D-alanine  (cytosol)
   Genes: 1158637.3.602.peg

3. D-alanine--D-alanine ligase (EC 6.3.2.4)
   2 D-alanine + ATP => ADP + D-Alanyl-D-alanine + H+ + phosphate  (cytosol)

4. Argininosuccinate Lyase, EC 4.3.2.1
   N(omega)-(L-Arginino)succinate <=> L-arginine + Fumarate  (cytosol)
   Genes: 1158637.3.1883_25.peg

5. L-Asparagine Amidohydrolase / Cyanoamino Acid Metabolism / Nitrogen Metabolism Ec:3.5.1.1 Ec:3.5.1.38
   L-asparagine + H2O => L-aspartate + Ammonium  (cytosol)
   Genes: 1158637.3.912_15.peg

6. Aspartate Transaminase, EC 2.6.1.1
   2-Oxoglutarate + L-aspartate <=> L-glutamate + Oxaloacetate  (cytosol)
   Genes: 1158637.3.1893.peg or 1158637.3.2321.peg or 1158637.3.2666.peg or 1158637.3.648.peg

Genes: UIU_RS04950, 1158637.3.602.peg, 1158637.3.1883_25.peg, 1158637.3.1893.peg, 1158637.3.2321.peg, 1158637.3.2666.peg, 1158637.3.648.peg, 1158637.3.912_15.peg

Subsystem: Alanine and aspartate metabolism